Lactobacillus brevis strain JK09-- (Tjmoutinho/Lactobacillus): Atrazine degradation
Organism: Levilactobacillus brevis
4 reactions and 3 genes.
The model file names no subsystems; reactions are grouped by the subsystem or pathway that their identifiers have in BiGG, VMH, KEGG or MetaCyc, so a group may be only a fragment of its pathway.

reaction | equation | compartment | EC | gene rule | PMID
rxn04779 | H2O + H+ + Cyromazine ⇌ NH3 + N-Cyclopropylammeline | cytosol | 3.5.4.- | 1580_._132_._peg_._981 | -
rxn04780 | H2O + H+ + N-Cyclopropylammeline ⇌ NH3 + N-Cyclopropylammelide | cytosol | 3.5.4.- | 1580_._132_._peg_._981 | -
rxn04781 | H2O + H+ + N-Cyclopropylammelide ⇌ Cyanuric acid + Cyclopropylamine | cytosol | 3.5.4.- | 1580_._132_._peg_._981 | -
biuret amidohydrolase | H2O + Biuret ⇌ NH3 + Allophanate | cytosol | 3.5.1.84 | 1580_._132_._peg_._1388 or 1580_._132_._peg_._281 | -

Genes: 1580_._132_._peg_._981, 1580_._132_._peg_._1388, 1580_._132_._peg_._281